Alanine and aspartate metabolism in Methylobacterium populi BJ001
Subsystem of AGORA 1.03 Methylobacterium populi BJ001, a genome-scale metabolic model of Methylobacterium populi BJ001. It holds 10 reactions and 18 genes.

reaction | equation | compartment | EC | gene rule | PMID
Alanine Racemase | L-alanine ⇌ D-alanine | cytosol | 5.1.1.1 | 441620.7.peg.4424 | -
D-alanine--D-alanine ligase (EC 6.3.2.4) | 2 D-alanine + ATP → ADP + D-Alanyl-D-alanine + proton + hydrogenphosphate | cytosol | - | unknown gene | -
ala-L[c]:3-oxopropanoate aminotransferase | 2-methyl-3-oxopropanoate + L-alanine ⇌ (S)-3-aminoisobutyric acid + pyruvate | cytosol | - | g.1485.peg.2905 | -
N-Acetyl-L-Aspartate Amidohydrolase | N-acetyl-L-aspartate(2-) + Water → acetate + L-aspartate(1-) | cytosol | 3.5.1.14, 3.5.1.15 | g.1485.peg.3386 | -
Argininosuccinate Synthase | L-aspartate(1-) + ATP + L-citrulline → AMP + N(omega)-(L-Arginino)succinate + proton + Diphosphate | cytosol | 6.3.4.5 | 441620.7.peg.2306 | -
Argininosuccinate Lyase | N(omega)-(L-Arginino)succinate ⇌ L-argininium(1+) + Fumarate | cytosol | 4.3.2.1 | 441620.7.peg.3547 | -
Asparagine Synthase (Glutamine-Hydrolysing) | L-aspartate(1-) + ATP + L-glutamine + Water → AMP + L-asparagine + L-glutamate(1-) + proton + Diphosphate | cytosol | 6.3.5.4 | 441620.7.peg.5436 | -
L-Asparagine Amidohydrolase / Cyanoamino Acid Metabolism / Nitrogen Metabolism Ec:3.5.1.1 Ec:3.5.1.38 | L-asparagine + Water → L-aspartate(1-) + Ammonium | cytosol | - | 441620.7.peg.4874 or 441620.7.peg.862 | -
L-aspartase | L-aspartate(1-) → Fumarate + Ammonium | cytosol | 4.3.1.1 | 441620.7.peg.932 | -
Aspartate Transaminase | 2-Oxoglutarate + L-aspartate(1-) ⇌ L-glutamate(1-) + Oxaloacetate | cytosol | 2.6.1.1 | 441620.7.peg.2078 or 441620.7.peg.2331 or 441620.7.peg.2499 or 441620.7.peg.2661 or 441620.7.peg.3341 or 441620.7.peg.3981 or 441620.7.peg.4757 or 441620.7.peg.679 or 441620.7.peg.79 | -